Retinol metabolism in Frankia sp. (strain CcI3)
Subsystem of Path2Models BMID000000141196, a genome-scale metabolic model of Frankia sp. (strain CcI3). It holds 2 reactions and 3 genes.
The model assigns no subsystems; reactions are grouped by the KEGG pathway of their KEGG reaction, so a group may be only a fragment of its pathway. Arrows are two-way because the pipeline did not curate directions.

1. retinol:NAD+ oxidoreductase (MNXR4592_i), EC 1.1.1.1, 1.1.1.105
   H(+) + NADH(2-) + retinal ⇌ all-trans-retinol + NAD(+)  (intracellular)
   Genes: Francci3_0264 or Francci3_2514 or Francci3_2945
   KEGG R02124

2. retinol: NADP+ oxidoreductase (MNXR4593_i), EC 1.1.1.-, 1.1.1.105, 1.1.1.300
   H(+) + retinal + NADPH ⇌ all-trans-retinol + NADP(+)  (intracellular)
   Genes: Francci3_0264 or Francci3_2514 or Francci3_2945
   KEGG R08379

Genes: Francci3_0264, Francci3_2514, Francci3_2945